Arginine and proline metabolism in an organism or community that the file does not name
Subsystem of Ruminiclostridium_2 (cgj-tang/MAMBO_MCMC_run), a genome-scale metabolic model of an organism or community that the file does not name. It holds 14 reactions and 13 genes.
The model file names no subsystems; reactions are grouped by the subsystem or pathway that their identifiers have in BiGG, VMH, KEGG or MetaCyc, so a group may be only a fragment of its pathway.

reaction | equation | compartment | EC | gene rule | PMID
rxn00405_c0: L-Arginine carboxy-lyase | L-Arginine + H+ -> CO2 + Agmatine | cytosol_0 | 4.1.1.19 | (kb|g.1249.peg.897) or (kb|g.1249.peg.2535) | -
rxn00858_c0: Agmatine amidinohydrolase | H2O + Agmatine -> Urea + Putrescine | cytosol_0 | 3.5.3.11 | kb|g.1249.peg.1591 | -
rxn00929_c0: L-Proline:NAD+ 5-oxidoreductase | NAD + L-Proline <-> NADH + H+ + 1-Pyrroline-5-carboxylate | cytosol_0 | 1.5.1.2 | kb|g.1249.peg.206 | -
rxn00931_c0: L-Proline:NADP+ 5-oxidoreductase | NADP + L-Proline <-> NADPH + H+ + 1-Pyrroline-5-carboxylate | cytosol_0 | 1.5.1.2 | kb|g.1249.peg.206 | -
rxn01637_c0: N2-Acetyl-L-ornithine:2-oxoglutarate aminotransferase | 2-Oxoglutarate + N-Acetylornithine <-> L-Glutamate + 2-Acetamido-5-oxopentanoate | cytosol_0 | 2.6.1.11 | (kb|g.1249.peg.240) or (kb|g.1249.peg.2662) | -
rxn00179_c0: ATP:L-glutamate 5-phosphotransferase | ATP + L-Glutamate + H+ <-> ADP + L-Glutamyl 5-phosphate | cytosol_0 | 2.7.2.11 | kb|g.1249.peg.2270 | -
rxn02373_c0: L-Glutamate-5-semialdehyde:NADP+ 5-oxidoreductase (phosphorylationg) | NADPH + L-Glutamyl 5-phosphate -> NADP + Phosphate + L-Glutamate5-semialdehyde | cytosol_0 | 1.2.1.41 | kb|g.1249.peg.1772 | -
rxn02374_c0: L-glutamate 5-semialdehyde dehydratase (spontaneous) | L-Glutamate5-semialdehyde -> H2O + H+ + 1-Pyrroline-5-carboxylate | cytosol_0 | - | unknown gene | -
rxn00192_c0: Acetyl-CoA:L-glutamate N-acetyltransferase | Acetyl-CoA + L-Glutamate -> CoA + H+ + N-Acetyl-L-glutamate | cytosol_0 | 2.3.1.1 | kb|g.1249.peg.1973 | -
rxn01636_c0: N2-Acetyl-L-ornithine:L-glutamate N-acetyltransferase | L-Glutamate + N-Acetylornithine <-> Ornithine + N-Acetyl-L-glutamate | cytosol_0 | 2.3.1.35 | kb|g.1249.peg.1973 | -
rxn01019_c0: Carbamoyl-phosphate:L-ornithine carbamoyltransferase | Ornithine + Carbamoylphosphate -> Phosphate + 2 H+ + Citrulline | cytosol_0 | 2.1.3.3 | kb|g.1249.peg.2947 | -
rxn01917_c0: ATP:N-acetyl-L-glutamate 5-phosphotransferase | ATP + H+ + N-Acetyl-L-glutamate <-> ADP + n-acetylglutamyl-phosphate | cytosol_0 | 2.7.2.8 | kb|g.1249.peg.2795 | -
rxn02465_c0: N-Acetyl-L-glutamate-5-semialdehyde:NADP+ 5-oxidoreductase | NADPH + n-acetylglutamyl-phosphate -> NADP + Phosphate + 2-Acetamido-5-oxopentanoate | cytosol_0 | 1.2.1.38 | kb|g.1249.peg.2928 | -
rxn00395_c0: L-Arginine iminohydrolase | H2O + L-Arginine -> NH3 + Citrulline | cytosol_0 | 3.5.3.6 | kb|g.1249.peg.2601 | -

Genes: kb|g.1249.peg.897, kb|g.1249.peg.2535, kb|g.1249.peg.206, kb|g.1249.peg.240, kb|g.1249.peg.2662, kb|g.1249.peg.2601, kb|g.1249.peg.1772, kb|g.1249.peg.2270, kb|g.1249.peg.1973, kb|g.1249.peg.2928, kb|g.1249.peg.2947, kb|g.1249.peg.2795, kb|g.1249.peg.1591